# Nucleotide metabolism - Nonlabens tegetincola
KEGG pathway nsd01232
Organism: Nonlabens tegetincola (Prokaryotes > Bacteria > Bacteroidota > Nonlabens)
Genes are placed on KEGG's reference pathway by orthology. The organism may not use every step.
Only part of this genome's gene assignments is listed here.
Class: Pathway map

Reactions
  IMP => Inosine. IMP + H2O <=> Inosine + Orthophosphate (R01126, EC 3.1.3.5). Catalysed by 5'/3'-nucleotidase: BST91_09450.
  AMP => Adenosine. AMP + H2O <=> Adenosine + Orthophosphate (R00183, EC 3.1.3.5). Catalysed by 5'/3'-nucleotidase: BST91_09450.
  IMP => Xanthosine 5'-phosphate. IMP + NAD+ + H2O <=> Xanthosine 5'-phosphate + NADH + H+ (R01130, EC 1.1.1.205). Catalysed by IMP dehydrogenase: BST91_08070.
  UTP => CTP. ATP + UTP + Ammonia <=> ADP + Orthophosphate + CTP (R00571, EC 6.3.4.2). Catalysed by CTP synthase: BST91_02600.
  UTP => CTP. ATP + UTP + L-Glutamine + H2O <=> ADP + Orthophosphate + CTP + L-Glutamate (R00573, EC 6.3.4.2). Catalysed by CTP synthase: BST91_02600.
  GMP => Guanosine. GMP + H2O <=> Guanosine + Orthophosphate (R01227, EC 3.1.3.5). Catalysed by 5'/3'-nucleotidase: BST91_09450.
  dGMP => Deoxyguanosine. dGMP + H2O <=> Deoxyguanosine + Orthophosphate (R01968, EC 3.1.3.5). Catalysed by 5'/3'-nucleotidase: BST91_09450.
  Uracil => UMP. UMP + Diphosphate <=> Uracil + 5-Phospho-alpha-D-ribose 1-diphosphate (R00966, EC 2.4.2.9). Catalysed by pyrimidine operon attenuation protein / uracil phosphoribosyltransferase: BST91_06535.
  UMP => Uridine. UMP + H2O <=> Uridine + Orthophosphate (R00963, EC 3.1.3.5). Catalysed by 5'/3'-nucleotidase: BST91_09450.
  Uridine => UMP. ATP + Uridine <=> ADP + UMP (R00964, EC 2.7.1.48). Catalysed by uridine kinase: BST91_05235.
  Uridine => UMP. GTP + Uridine <=> GDP + UMP (R00968, EC 2.7.1.48). Catalysed by uridine kinase: BST91_05235.
  CMP => Cytidine. CMP + H2O <=> Cytidine + Orthophosphate (R00511, EC 3.1.3.5). Catalysed by 5'/3'-nucleotidase: BST91_09450.
  Cytidine => CMP. ATP + Cytidine <=> ADP + CMP (R00513, EC 2.7.1.48). Catalysed by uridine kinase: BST91_05235.
  Cytidine => CMP. GTP + Cytidine <=> GDP + CMP (R00517, EC 2.7.1.48). Catalysed by uridine kinase: BST91_05235.
  Cytidine => Uridine. Cytidine + H2O <=> Uridine + Ammonia (R01878, EC 3.5.4.5). Catalysed by cytidine deaminase: BST91_09585.
  dUMP => Deoxyuridine. dUMP + H2O <=> Deoxyuridine + Orthophosphate (R02102, EC 3.1.3.5). Catalysed by 5'/3'-nucleotidase: BST91_09450.
  dCMP => Deoxycytidine. dCMP + H2O <=> Deoxycytidine + Orthophosphate (R01664, EC 3.1.3.5). Catalysed by 5'/3'-nucleotidase: BST91_09450.
  Deoxycytidine => Deoxyuridine. Deoxycytidine + H2O <=> Deoxyuridine + Ammonia (R02485, EC 3.5.4.5). Catalysed by cytidine deaminase: BST91_09585.
  dTMP => Thymidine. dTMP + H2O <=> Thymidine + Orthophosphate (R01569, EC 3.1.3.5). Catalysed by 5'/3'-nucleotidase: BST91_09450.
  Xanthosine 5'-phosphate => Xanthosine. Xanthosine 5'-phosphate + H2O <=> Xanthosine + Orthophosphate (R02719, EC 3.1.3.5). Catalysed by 5'/3'-nucleotidase: BST91_09450.
  2'-Deoxyinosine 5'-phosphate => Deoxyinosine. 2'-Deoxyinosine 5'-phosphate + H2O <=> Deoxyinosine + Orthophosphate (R12958, EC 3.1.3.5). Catalysed by 5'/3'-nucleotidase: BST91_09450.
  dAMP => Deoxyadenosine. dAMP + H2O <=> Deoxyadenosine + Orthophosphate (R02088, EC 3.1.3.5). Catalysed by 5'/3'-nucleotidase: BST91_09450.
